1262943.0 (lanl/friendlyNets): Reactions with no subsystem (part 2 of 2)
Organism: Roseburia sp. CAG:197
245 reactions and 143 genes.

116. O3-acetyl-L-serine:thiosulfate 2-amino-2-carboxyethyltransferase (reducing, L-cysteine-forming) (rxn05733_c0), EC 2.5.1.47, 2.5.1.49
   H2S2O3 + O-Acetyl-L-serine + trdrd -> Acetate + Sulfite + H+ + L-Cysteine + trdox  (cytosol)
   Genes: CDA24041.1 or CDA24754.1

117. 7-methyl-3-hydroxy-octanoyl-ACP hydro-lyase (rxn05390_c0), EC 4.2.1.0
   7-methyl-3-hydroxy-octanoyl-ACP <-> 7-methyl-trans-oct-2-enoyl-ACP + H2O  (cytosol)
   Genes: CDA26036.1

118. anteisoheptadecanoyl-UDP-glucosyltransferase (monoglucosyl) (rxn10284_c0)
   1,2-Dianteisoheptadecanoyl-sn-glycerol + UDP-glucose <-> Monoglucosyl-1,2 dianteisoheptadecanoylglycerol + UDP  (cytosol)
   Genes: CDA25736.1

119. anteisoheptadecanoyl-UDP-glucosyltransferase (diglucosyl) (rxn10275_c0)
   UDP-glucose + Monoglucosyl-1,2 dianteisoheptadecanoylglycerol <-> Diglucosyl-1,2 dianteisoheptadecanoylglycerol + UDP  (cytosol)
   Genes: CDA25736.1

120. NAD kinase (dTTP) (rxn10060_c0), EC 2.7.1.23
   TTP + NAD -> dTDP + NADP + H+  (cytosol)
   Genes: CDA25401.1

121. methionyl aminopeptidase (rxn12638_c0)
   gly-pro-L + H2O -> Glycine + L-Proline  (cytosol)
   Genes: CDA23844.1 or CDA25937.1

122. FACOAL150(anteiso) (rxn05248_c0), EC 6.2.1.3
   fa4 + ATP + CoA -> PPi + AMP + fa4coa  (cytosol)
   Genes: CDA26009.1

123. isotetradecanoyl-phosphatidate cytidylyltransferase (rxn10222_c0), EC 2.7.7.41
   1,2-diisotetradecanoyl-sn-glycerol 3-phosphate + CTP -> PPi + H+ + CDP-1,2-diisotetradecanoylglycerol  (cytosol)
   Genes: CDA24457.1

124. isotetradecanoyl-CDPdiacylglycerol-serine O-phosphatidyltransferase (rxn10228_c0), EC 2.7.8.8
   CDP-1,2-diisotetradecanoylglycerol + L-Serine -> Diisotetradecanoylphosphatidylserine + CMP + 2 H+  (cytosol)
   Genes: CDA25694.1

125. isotetradecanoyl-phosphatidylserine decarboxylase (rxn10234_c0), EC 4.1.1.65
   2 H+ + Diisotetradecanoylphosphatidylserine -> Diisotetradecanoylphosphatidylethanolamine + CO2  (cytosol)
   Genes: CDA25695.1

126. lactate oxidation (rxn08792_c0), EC 1.1.2.3
   L-Lactate + Ubiquinone-8 -> Ubiquinol-8 + Pyruvate  (cytosol)
   Genes: CDA25901.1 or CDA25073.1

127. UTP:pyruvate 2-O-phosphotransferase (rxn00460_c0), EC 2.7.1.40
   UTP + Pyruvate -> UDP + Phosphoenolpyruvate + H+  (cytosol)
   Genes: CDA24102.1

128. CTP:pyruvate 2-O-phosphotransferase (rxn00411_c0), EC 2.7.1.40
   Pyruvate + CTP -> Phosphoenolpyruvate + H+ + CDP  (cytosol)
   Genes: CDA24102.1

129. 2-Acetolactate pyruvate-lyase (carboxylating) (rxn02185_c0), EC 2.2.1.6
   Pyruvate + 2-Hydroxyethyl-ThPP -> ALCTT + TPP  (cytosol)

130. (S)-2-Aceto-2-hydroxybutanoate pyruvate-lyase (carboxylating) (rxn03194_c0), EC 2.2.1.6
   2-Oxobutyrate + 2-Hydroxyethyl-ThPP <-> TPP + 2-Aceto-2-hydroxybutanoate  (cytosol)
   Genes: (CDA26156.1 or CDA25547.1) and (CDA25449.1 or CDA25548.1)

131. Undecaprenyl-diphospho-N-acetylmuramoyl-(N-acetylglucosamine)- (rxn03406_c0), EC 6.3.1.2
   Undecaprenyl-diphospho-N-acetylmuramoyl-(N-acetylglucosamine)-L-alanyl-D-glutamyl-L-lysyl-D-alanyl-D-alanine + ATP + NH3 -> Undecaprenyl-diphospho-N-acetylmuramoyl-(N-acetylglucosamine)-L-alanyl-D-glutaminyl-L-lysyl-D-alanyl-D-alanine + ADP + Phosphate + H+  (cytosol)
   Genes: CDA25095.1

132. guanylate kinase (GMP:dATP) (rxn09562_c0)
   H+ + dATP + GMP <-> GDP + dADP  (cytosol)
   Genes: CDA25248.1 or CDA26110.1

133. 6-methyl-3-hydroxy-octanoyl-ACP hydro-lyase (rxn05365_c0), EC 4.2.1.0
   6-methyl-3-hydroxy-octanoyl-ACP <-> 6-methyl-trans-oct-2-enoyl-ACP + H2O  (cytosol)
   Genes: CDA26036.1

134. Isomaltose 6-alpha-D-glucanohydrolase (rxn01259_c0), EC 3.2.1.10
   Brachiose + H2O -> 2 D-Glucose  (cytosol)
   Genes: CDA26092.1

135. Maltodextrin glucosidase (maltotetraose) (rxn08933_c0)
   H2O + Maltotetraose <-> D-Glucose + Amylotriose  (cytosol)
   Genes: CDA26092.1

136. Maltodextrin glucosidase (maltoheptaose) (rxn08936_c0)
   Maltoheptaose + H2O <-> D-Glucose + Maltohexaose  (cytosol)
   Genes: CDA26092.1

137. Amylomaltase (maltohexaose) (rxn08129_c0), EC 2.4.1.25
   Maltose + Maltohexaose <-> D-Glucose + Maltoheptaose  (cytosol)
   Genes: CDA24475.1 or CDA24148.1

138. Maltodextrin phosphorylase (maltohexaose) (rxn08942_c0)
   Phosphate + Maltohexaose <-> Glucose-1-phosphate + Maltopentaose  (cytosol)
   Genes: CDA24713.1 or CDA24681.1

139. Maltodextrin phosphorylase (maltopentaose) (rxn08941_c0)
   Maltopentaose + Phosphate <-> Glucose-1-phosphate + Maltotetraose  (cytosol)
   Genes: CDA24713.1 or CDA24681.1

140. 1,4-alpha-glucan-branching enzyme (rxn05740_c0)
   Phosphate + Glycogen <-> Glucose-1-phosphate + glycogen(n-1)  (cytosol)
   Genes: CDA24713.1 or CDA24681.1

141. glycogen synthase (ADPGlc) (rxn08615_c0), EC 2.4.1.21
   glycogen(n-1) + ADPglucose <-> Glycogen + ADP  (cytosol)
   Genes: CDA23885.1 or CDA25154.1

142. RNA transcription (rxn13784_c0)
   -> RNA transcription  (cytosol)
   Genes: (CDA24589.1 or CDA24590.1) and CDA24577.1 and CDA25640.1 and CDA25288.1 and CDA23847.1 and (CDA24589.1 or CDA24590.1) and CDA24977.1

143. isotetradecanoyl-UDP-glucosyltransferase (monoglucosyl) (rxn10285_c0)
   1,2-Diisotetradecanoyl-sn-glycerol + UDP-glucose <-> Monoglucosyl-1,2 diisotetradecanoylglycerol + UDP  (cytosol)
   Genes: CDA25736.1

144. isotetradecanoyl-UDP-glucosyltransferase (diglucosyl) (rxn10276_c0)
   UDP-glucose + Monoglucosyl-1,2 diisotetradecanoylglycerol <-> Diglucosyl-1,2 diisotetradecanoylglycerol + UDP  (cytosol)
   Genes: CDA25736.1

145. murein D,D-carboxypeptidase (murein5p4p) (periplasm) (rxn08893_c0), EC 3.4.16.4
   two linked disacharide pentapeptide and tetrapeptide murein units (uncrosslinked, middle of chain) + H2O <-> D-Alanine + two linked disacharide tetrapeptide murein units (uncrosslinked, middle of chain)  (cytosol)
   Genes: CDA24994.1 or CDA25770.1 or CDA24067.1 or CDA25184.1

146. murein D,D-carboxypeptidase (murein5px4p) (periplasm) (rxn08890_c0), EC 3.4.16.4
   two disacharide linked murein units, pentapeptide crosslinked tetrapeptide (A2pm->D-ala) (middle of chain) + H2O <-> D-Alanine + two disacharide linked murein units, tetrapeptide corsslinked tetrapeptide (A2pm->D-ala) (middle of chain)  (cytosol)
   Genes: CDA24994.1 or CDA25770.1 or CDA24067.1 or CDA25184.1

147. D-alanine-poly(phosphoribitol) ligase (rxn10191_c0), EC 6.1.1.13
   45 ATP + 45 D-Alanine + Prenol-45n teichoic acid -> 45 PPi + 45 AMP + 90 H+ + Prenol-45n teichoic acid-alanine substituted  (cytosol)

148. stearoyl-lipoteichoic acid synthesis (n=24), unlinked, D-alanine substituted (rxn10318_c0)
   24 ATP + 24 D-Alanine + Stearoyllipoteichoic acid (n=24), linked, unsubstituted -> 24 PPi + 24 AMP + 48 H+ + Stearoyllipoteichoic acid (n=24), linked, D-alanine substituted  (cytosol)

149. murein D,D-endopeptidase (murein4px4p) (periplasm) (rxn08895_c0)
   two disacharide linked murein units, tetrapeptide corsslinked tetrapeptide (A2pm->D-ala) (middle of chain) + H2O <-> two linked disacharide tetrapeptide murein units (uncrosslinked, middle of chain)  (cytosol)
   Genes: CDA24994.1 or CDA25770.1 or CDA24067.1 or CDA25184.1

150. 3-hydroxyacyl-[acyl-carrier-protein] dehydratase (n-C18:1) (rxn07980_c0), EC 4.2.1.61
   (R)-3-hydroxy-cis-vacc-11-enoyl-[acyl-carrier protein] <-> trans-3-cis-11-vacceoyl-[acyl-carrier protein] + H2O  (cytosol)
   Genes: CDA26036.1

151. CDP-diacylglycerol synthetase (n-C12:0) (rxn08306_c0), EC 2.7.7.41
   1,2-didodecanoyl-sn-glycerol 3-phosphate + CTP -> CDP-1,2-didodecanoylglycerol + PPi + H+  (cytosol)
   Genes: CDA24457.1

152. Phosphatidylserine syntase (n-C12:0) (rxn09205_c0), EC 2.7.8.8
   L-Serine + CDP-1,2-didodecanoylglycerol -> CMP + 2 H+ + phosphatidylserine didodecanoyl  (cytosol)
   Genes: CDA25694.1

153. Phosphatidylserine decarboxylase (n-C12:0) (rxn09197_c0), EC 4.1.1.65
   phosphatidylserine didodecanoyl + 2 H+ -> phosphatidylethanolamine didodecanoyl + CO2  (cytosol)
   Genes: CDA25695.1

154. aminopeptidase (rxn12643_c0), EC 3.4.13.18
   Ala-Leu + H2O -> L-Leucine + L-Alanine  (cytosol)
   Genes: CDA23844.1 or CDA25937.1

155. FACOAL170(anteiso) (rxn05251_c0), EC 6.2.1.3
   fa12 + ATP + CoA -> fa12coa + PPi + AMP  (cytosol)
   Genes: CDA26009.1

156. Protein biosynthesis (rxn13782_c0)
   -> Protein biosynthesis  (cytosol)
   Genes: CDA24329.1 or CDA24594.1 or (CDA25429.1 and CDA24212.1 and CDA25804.1 and CDA26115.1 and CDA24592.1 and CDA25224.1 and CDA23840.1 and CDA24464.1 and CDA25630.1 and CDA24971.1 and (CDA25200.1 or CDA25303.1) and CDA25430.1 and CDA25643.1 and CDA24970.1 and CDA25872.1 and CDA24406.1 and CDA24882.1 and CDA25067.1 and CDA24215.1 and CDA25325.1 and (CDA24404.1 or CDA24405.1) and CDA26102.1 and CDA25880.1 and CDA24407.1 and CDA24680.1 and CDA23841.1 and CDA24294.1 and CDA25119.1 and CDA25631.1 and CDA25107.1 and CDA25503.1 and CDA24290.1 and CDA24593.1 and CDA24018.1 and CDA25802.1 and CDA25134.1 and CDA24988.1 and CDA23848.1 and CDA23846.1 and CDA25360.1 and CDA25466.1 and CDA25255.1 and CDA25133.1 and CDA24025.1 and CDA25226.1) or CDA24591.1

157. stearoyl-UDP-glucosyltransferase (monoglucosyl) (rxn10282_c0)
   1,2-Diacyl-sn-glycerol dioctadecanoyl + UDP-glucose <-> Monoglucosyl-1,2 distearoylglycerol + UDP  (cytosol)
   Genes: CDA25736.1

158. stearoyl-UDP-glucosyltransferase (diglucosyl) (rxn10273_c0)
   UDP-glucose + Monoglucosyl-1,2 distearoylglycerol <-> Diglucosyl-1,2 distearoylglycerol + UDP  (cytosol)
   Genes: CDA25736.1

159. stearoyl-lipoteichoic acid synthesis (n=24), linked, unsubstituted (rxn10291_c0), EC 2.7.8.12
   24 CDPglycerol + Diglucosyl-1,2 distearoylglycerol -> 24 CMP + 24 H+ + Stearoyllipoteichoic acid (n=24), linked, unsubstituted  (cytosol)

160. stearoyl-lipoteichoic acid synthesis (n=24), linked, N-acetylglucosamine substituted (rxn10309_c0), EC 2.7.8.-
   24 UDP-N-acetylglucosamine + Stearoyllipoteichoic acid (n=24), linked, unsubstituted -> 24 UDP + Stearoyllipoteichoic acid (n=24), linked, N-acetyl-D-glucosamine  (cytosol)

161. stearoyl-lipoteichoic acid synthesis (n=24), linked, glucose substituted (rxn10300_c0), EC 2.4.1.52
   24 UDP-glucose + Stearoyllipoteichoic acid (n=24), linked, unsubstituted -> 24 UDP + Stearoyllipoteichoic acid (n=24), linked, glucose substituted  (cytosol)

162. polyphosphate kinase (rxn09176_c0), EC 2.7.4.1
   ATP + Phosphate <-> ADP + PPi  (cytosol)
   Genes: CDA25714.1

163. dTDP-6-deoxy-L-mannose:NADP+ 4-oxidoreductase (rxn03269_c0), EC 1.1.1.133
   GDP-L-rhamnose + NADP <-> GDP-4-oxo-L-rhamnose + NADPH + H+  (cytosol)
   Genes: CDA25625.1

164. CDP-diacylglycerol synthetase (n-C16:1) (rxn08310_c0), EC 2.7.7.41
   1,2-dihexadec-9-enoyl-sn-glycerol 3-phosphate + CTP -> PPi + H+ + CDP-1,2-dihexadec-9-enoylglycerol  (cytosol)
   Genes: CDA24457.1

165. Phosphatidylserine syntase (n-C16:1) (rxn09209_c0), EC 2.7.8.8
   CDP-1,2-dihexadec-9-enoylglycerol + L-Serine -> phosphatidylserine dihexadec-9-enoyl + CMP + 2 H+  (cytosol)
   Genes: CDA25694.1

166. Phosphatidylserine decarboxylase (n-C16:1) (rxn09201_c0), EC 4.1.1.65
   2 H+ + phosphatidylserine dihexadec-9-enoyl -> phosphatidylethanolamine dihexadec-9enoyl + CO2  (cytosol)
   Genes: CDA25695.1

167. anteisopentadecanoyl-phosphatidate cytidylyltransferase (rxn10224_c0), EC 2.7.7.41
   1,2-dianteisopentadecanoyl-sn-glycerol 3-phosphate + CTP -> PPi + H+ + CDP-1,2-dianteisopentadecanoylglycerol  (cytosol)
   Genes: CDA24457.1

168. anteisopentadecanoyl-CDPdiacylglycerol-serine O-phosphatidyltransferase (rxn10230_c0), EC 2.7.8.8
   CDP-1,2-dianteisopentadecanoylglycerol + L-Serine -> Dianteisopentadecanoylphosphatidylserine + CMP + 2 H+  (cytosol)
   Genes: CDA25694.1

169. anteisopentadecanoyl-phosphatidylserine decarboxylase (rxn10236_c0), EC 4.1.1.65
   2 H+ + Dianteisopentadecanoylphosphatidylserine -> Dianteisopentadecanoylphosphatidylethanolamine + CO2  (cytosol)
   Genes: CDA25695.1

170. N-Acetyl-D-glucosamine(anhydrous)N-Acetylmuramyl-tripeptide amidase (rxn08073_c0)
   N-Acetyl-D-glucosamine(anhydrous)N-Acetylmuramyl-tripeptide + H2O <-> L-alanine-D-glutamate-meso-2,6-diaminoheptanedioate + N-Acetyl-D-glucosamine(anhydrous)N-Acetylmuramic acid  (cytosol)
   Genes: CDA25583.1 or CDA24315.1 or CDA24958.1 or CDA25120.1

171. anhydrous-N-Acetylmuramyl-tripeptide amidase (rxn08123_c0)
   1,6-anhydrous-N-Acetylmuramyl-tripeptide + H2O <-> 1,6-anhydrous-N-Acetylmuramate + L-alanine-D-glutamate-meso-2,6-diaminoheptanedioate  (cytosol)
   Genes: CDA25583.1 or CDA24315.1 or CDA24958.1 or CDA25120.1

172. anhydrous-N-Acetylmuramyl-tetrapeptide amidase (rxn08124_c0)
   1,6-anhydrous-N-Acetylmuramyl-tetrapeptide + H2O <-> L-alanine-D-glutamate-meso-2,6-diaminoheptanedioate-D-alanine + 1,6-anhydrous-N-Acetylmuramate  (cytosol)
   Genes: CDA25583.1 or CDA24315.1 or CDA24958.1 or CDA25120.1

173. N-Acetyl-D-glucosamine(anhydrous)N-Acetylmuramyl-tetrapeptide amidase (rxn08076_c0)
   N-Acetyl-D-glucosamine(anhydrous)N-Acetylmuramyl-tetrapeptide + H2O <-> L-alanine-D-glutamate-meso-2,6-diaminoheptanedioate-D-alanine + N-Acetyl-D-glucosamine(anhydrous)N-Acetylmuramic acid  (cytosol)
   Genes: CDA25583.1 or CDA24315.1 or CDA24958.1 or CDA25120.1

174. Lysophospholipase L2 (2-acylglycerophosphoglycerol, n-C14:1) (rxn08847_c0), EC 3.1.1.5
   2-Acyl-sn-glycero-3-phosphoglycerol tetradec-7-enoyl + H2O -> H+ + Glycerophosphoglycerol + tetradecenoate  (cytosol)
   Genes: CDA25986.1

175. 1-Deoxy-D-xylulose kinase (rxn08380_c0), EC 2.7.1.-
   1-Deoxy-D-xylulose + ATP -> ADP + H+ + 1-deoxy-D-xylulose5-phosphate  (cytosol)
   Genes: CDA26107.1

176. Maltodextrin glucosidase (dextrin) (rxn09989_c0)
   Dextrin + 5 H2O -> 6 D-Glucose  (cytosol)
   Genes: CDA26092.1

177. 3-Phospho-D-glyceroyl phosphate phosphohydrolase (rxn01103_c0), EC 3.6.1.7
   1,3-Bisphospho-D-glycerate + H2O -> Phosphate + H+ + 3-Phosphoglycerate  (cytosol)
   Genes: CDA24230.1

178. isoheptadecanoyl-UDP-glucosyltransferase (monoglucosyl) (rxn10283_c0)
   1,2-Diisoheptadecanoyl-sn-glycerol + UDP-glucose <-> Monoglucosyl-1,2 diisoheptadecanoylglycerol + UDP  (cytosol)
   Genes: CDA25736.1

179. isoheptadecanoyl-UDP-glucosyltransferase (diglucosyl) (rxn10274_c0)
   UDP-glucose + Monoglucosyl-1,2 diisoheptadecanoylglycerol <-> Diglucosyl-1,2 diisoheptadecanoylglycerol + UDP  (cytosol)
   Genes: CDA25736.1

180. 13-methyl-3-hydroxy-tetra-decanoyl-ACP hydro-lyase (rxn05402_c0), EC 4.2.1.0
   13-methyl-3-hydroxy-tetra-decanoyl-ACP <-> 13-methyl-trans-tetra-dec-2-enoyl-ACP + H2O  (cytosol)
   Genes: CDA26036.1

181. anteisoheptadecanoyl-phosphatidate cytidylyltransferase (rxn10221_c0), EC 2.7.7.41
   1,2-dianteisoheptadecanoyl-sn-glycerol 3-phosphate + CTP -> PPi + H+ + CDP-1,2-dianteisoheptadecanoylglycerol  (cytosol)
   Genes: CDA24457.1

182. anteisoheptadecanoyl-CDPdiacylglycerol-serine O-phosphatidyltransferase (rxn10227_c0), EC 2.7.8.8
   CDP-1,2-dianteisoheptadecanoylglycerol + L-Serine -> Dianteisoheptadecanoylphosphatidylserine + CMP + 2 H+  (cytosol)
   Genes: CDA25694.1

183. anteisoheptadecanoyl-phosphatidylserine decarboxylase (rxn10233_c0), EC 4.1.1.65
   2 H+ + Dianteisoheptadecanoylphosphatidylserine -> Dianteisoheptadecanoylphosphatidylethanolamine + CO2  (cytosol)
   Genes: CDA25695.1

184. 3-hydroxyacyl-[acyl-carrier-protein] dehydratase (n-C18:0) (rxn07979_c0), EC 4.2.1.61
   R-3-Hydroxyoctadecanoyl-acyl-carrierprotein- <-> trans-octadec-2-enoyl-[acyl-carrier protein] + H2O  (cytosol)
   Genes: CDA26036.1

185. 3-Oxooctodecanoyl-ACP:malonyl-[acyl-carrier-protein] C-acyltransferase (decarboxylating) (rxn05460_c0), EC 2.3.1.0
   hexadecanoyl-acp + Malonyl-acyl-carrierprotein- -> CO2 + ACP + 3-Oxooctodecanoyl-ACP  (cytosol)
   Genes: CDA26037.1

186. 3-Hydroxyoctodecanoyl-ACP:NADP+ oxidoreductase (rxn05461_c0), EC 1.1.1.0
   3-Oxooctodecanoyl-ACP + NADPH + H+ <-> 3-Hydroxyoctodecanoyl-ACP + NADP  (cytosol)
   Genes: CDA26038.1

187. trans-Octodec-2-enoyl-ACP hydro-lyase (rxn05462_c0), EC 4.2.1.0
   3-Hydroxyoctodecanoyl-ACP <-> trans-Octodec-2-enoyl-ACP + H2O  (cytosol)
   Genes: CDA26036.1

188. L-Lactate dehydrogenase (menaquinone) (rxn08793_c0), EC 1.1.2.3
   Menaquinone 8 + L-Lactate -> Menaquinol 8 + Pyruvate  (cytosol)
   Genes: CDA25901.1 or CDA25073.1

189. 9-methyl-3-hydroxy-decanoyl-ACP hydro-lyase (rxn05394_c0), EC 4.2.1.0
   9-methyl-3-hydroxy-decanoyl-ACP <-> 9-methyl-trans-dec-2-enoyl-ACP + H2O  (cytosol)
   Genes: CDA26036.1

190. Lysophospholipase L2 (2-acylglycerophosphoethanolamine, n-C14:1) (rxn08840_c0), EC 3.1.1.5
   2-Acyl-sn-glycero-3-phosphoethanolamine tetradec-7-enoyl + H2O -> H+ + Glycerophosphoethanolamine + tetradecenoate  (cytosol)
   Genes: CDA25986.1

191. FACOAL140(ISO) (rxn05247_c0), EC 6.2.1.3
   fa1 + ATP + CoA -> PPi + AMP + fa1coa  (cytosol)
   Genes: CDA26009.1

192. CDP-diacylglycerol synthetase (n-C16:0) (rxn08309_c0), EC 2.7.7.41
   1,2-dihexadecanoyl-sn-glycerol 3-phosphate + CTP -> PPi + H+ + CDP-1,2-dihexadecanoylglycerol  (cytosol)
   Genes: CDA24457.1

193. Phosphatidylserine syntase (n-C16:0) (rxn09208_c0), EC 2.7.8.8
   L-Serine + CDP-1,2-dihexadecanoylglycerol -> CMP + 2 H+ + phosphatidylserine dihexadecanoyl  (cytosol)
   Genes: CDA25694.1

194. Phosphatidylserine decarboxylase (n-C16:0) (rxn09200_c0), EC 4.1.1.65
   phosphatidylserine dihexadecanoyl + 2 H+ -> phosphatidylethanolamine dihexadecanoyl + CO2  (cytosol)
   Genes: CDA25695.1

195. PPTT (rxn03892_c0), EC 2.5.1.-, 2.5.1.33
   Isopentenyldiphosphate + pendp -> PPi + H+ + all-trans-Hexaprenyl diphosphate  (cytosol)
   Genes: CDA25020.1

196. trans-hexaprenyltranstransferase (rxn03891_c0), EC 2.5.1.-, 2.5.1.30
   Isopentenyldiphosphate + all-trans-Hexaprenyl diphosphate -> all-trans-Heptaprenyl diphosphate + PPi + H+  (cytosol)
   Genes: CDA25020.1

197. rxn12008 (rxn12008_c0), EC 2.5.1.-
   Isopentenyldiphosphate + all-trans-Heptaprenyl diphosphate -> Farnesylfarnesylgeraniol + PPi + H+  (cytosol)

198. FACOAL170(ISO) (rxn05252_c0), EC 6.2.1.3
   fa11 + ATP + CoA -> PPi + AMP + fa11coa  (cytosol)
   Genes: CDA26009.1

199. Lysophospholipase L1 (2-acylglycerophosphoethanolamine, n-C18:0) (periplasm) (rxn08808_c0), EC 3.1.1.5
   H2O + H+ + L-2-Lysophosphatidylethanolamine -> Glycerophosphoethanolamine + ocdca  (cytosol)
   Genes: CDA25986.1

200. D-glucose-6-phosphate aldose-ketose-isomerase (rxn00558_c0), EC 5.3.1.9
   D-glucose-6-phosphate <-> D-fructose-6-phosphate  (cytosol)
   Genes: CDA24645.1

201. isohexadecanoyl-UDP-glucosyltransferase (monoglucosyl) (rxn10288_c0)
   1,2-Diisohexadecanoyl-sn-glycerol + UDP-glucose <-> UDP + Monoglucosyl-1,2 diisohexadecanoylglycerol  (cytosol)
   Genes: CDA25736.1

202. isohexadecanoyl-UDP-glucosyltransferase (diglucosyl) (rxn10279_c0)
   Monoglucosyl-1,2 diisohexadecanoylglycerol + UDP-glucose <-> Diglucosyl-1,2 diisohexadecanoylglycerol + UDP  (cytosol)
   Genes: CDA25736.1

203. palmitoyl-UDP-glucosyltransferase (monoglucosyl) (rxn10280_c0)
   1,2-Diacyl-sn-glycerol dihexadecanoyl + UDP-glucose <-> UDP + Monoglucosyl-1,2 dipalmitoylglycerol  (cytosol)
   Genes: CDA25736.1

204. palmitoyl-UDP-glucosyltransferase (diglucosyl) (rxn10271_c0)
   Monoglucosyl-1,2 dipalmitoylglycerol + UDP-glucose <-> Diglucosyl-1,2 dipalmitoylglycerol + UDP  (cytosol)
   Genes: CDA25736.1

205. FACOAL150(ISO) (rxn05249_c0), EC 6.2.1.3
   fa3 + ATP + CoA -> PPi + AMP + fa3coa  (cytosol)
   Genes: CDA26009.1

206. isopentadecanoyl-phosphatidate cytidylyltransferase (rxn10223_c0), EC 2.7.7.41
   1,2-diisopentadecanoyl-sn-glycerol 3-phosphate + CTP -> PPi + H+ + CDP-1,2-diisopentadecanoylglycerol  (cytosol)
   Genes: CDA24457.1

207. isopentadecanoyl-CDPdiacylglycerol-serine O-phosphatidyltransferase (rxn10229_c0), EC 2.7.8.8
   L-Serine + CDP-1,2-diisopentadecanoylglycerol -> CMP + 2 H+ + Diisopentadecanoylphosphatidylserine  (cytosol)
   Genes: CDA25694.1

208. isopentadecanoyl-phosphatidylserine decarboxylase (rxn10235_c0), EC 4.1.1.65
   Diisopentadecanoylphosphatidylserine + 2 H+ -> Diisopentadecanoylphosphatidylethanolamine + CO2  (cytosol)
   Genes: CDA25695.1

209. Lysophospholipase L2 (2-acylglycerophosphotidate, n-C14:1) (rxn08819_c0), EC 3.1.1.5
   2-tetradec-7-enoyl-sn-glycerol 3-phosphate + H2O -> 2 H+ + Glycerol-3-phosphate + tetradecenoate  (cytosol)
   Genes: CDA25986.1

210. murein D,D-endopeptidase (murein4px4px4p) (periplasm) (rxn08898_c0)
   three disacharide linked murein units (tetrapeptide crosslinked tetrapeptide (A2pm->D-ala) & tetrapeptide corsslinked tetrapeptide (A2pm->D-ala)) (middle of chain) + H2O <-> three disacharide linked murein units (tetrapeptide crosslinked tetrapeptide (A2pm->D-ala), one uncrosslinked tetrapaptide) (middle of chain)  (cytosol)
   Genes: CDA24994.1 or CDA25770.1 or CDA24067.1 or CDA25184.1

211. Undecaprenyl-diphospho-N-acetylmuramoyl-(N-acetylglucosamine)- (rxn03409_c0), EC 6.3.1.2
   ATP + NH3 + Undecaprenyl-diphospho-N-acetylmuramoyl--N-acetylglucosamine-L-ala-D-glu-meso-2-6-diaminopimeloyl-D-ala-D-ala -> Undecaprenyl-diphospho-N-acetylmuramoyl-(N-acetylglucosamine)-L-alanyl-D-glutaminyl-meso-2,6-diaminopimeloyl-D-alanyl-D-alanine + ADP + Phosphate + H+  (cytosol)
   Genes: CDA25095.1

212. isopentadecanoyl-UDP-glucosyltransferase (monoglucosyl) (rxn10286_c0)
   1,2-Diisopentadecanoyl-sn-glycerol + UDP-glucose <-> UDP + Monoglucosyl-1,2 diisopentadecanoylglycerol  (cytosol)
   Genes: CDA25736.1

213. isopentadecanoyl-UDP-glucosyltransferase (diglucosyl) (rxn10277_c0)
   Monoglucosyl-1,2 diisopentadecanoylglycerol + UDP-glucose <-> Diglucosyl-1,2 diisopentadecanoylglycerol + UDP  (cytosol)
   Genes: CDA25736.1

214. 3-hydroxyacyl-[acyl-carrier-protein] dehydratase (n-C14:1) (rxn07977_c0), EC 4.2.1.61
   (R)-3-hydroxy-cis-myristol-7-eoyl-[acyl-carrier protein] <-> trans-3-cis-7-myristoleoyl-[acyl-carrier protein] + H2O  (cytosol)
   Genes: CDA26036.1

215. myristoyl-UDP-glucosyltransferase (monoglucosyl) (rxn10281_c0)
   1,2-Diacyl-sn-glycerol ditetradecanoyl + UDP-glucose <-> UDP + Monoglucosyl-1,2 dimyristoylglycerol  (cytosol)
   Genes: CDA25736.1

216. myristoyl-UDP-glucosyltransferase (diglucosyl) (rxn10272_c0)
   Monoglucosyl-1,2 dimyristoylglycerol + UDP-glucose <-> Diglucosyl-1,2 dimyristoylglycerol + UDP  (cytosol)
   Genes: CDA25736.1

217. Cystathionine L-homocysteine-lyase (deaminating) (rxn00950_c0), EC 4.4.1.8
   Cystathionine + H2O -> NH3 + Pyruvate + Homocysteine  (cytosol)
   Genes: CDA25099.1

218. 4-amino-2-methyl-5-phosphomethylpyrimidine synthetase (rxn08131_c0)
   H2O + NAD + AIR <-> NADH + 2 Formate + 4 H+ + 4-Amino-5-phosphomethyl-2-methylpyrimidine  (cytosol)
   Genes: CDA25198.1

219. Cobalt-precorrin-2 C(20)-methyltransferase (rxn04046_c0), EC 2.1.1.151
   S-Adenosyl-L-methionine + 2 H+ + Cobalt-precorrin 2 <-> S-Adenosyl-homocysteine + Cobalt-precorrin 3  (cytosol)
   Genes: CDA26048.1

220. isoheptadecanoyl-phosphatidate cytidylyltransferase (rxn10220_c0), EC 2.7.7.41
   1,2-diisoheptadecanoyl-sn-glycerol 3-phosphate + CTP -> PPi + H+ + CDP-1,2-diisoheptadecanoylglycerol  (cytosol)
   Genes: CDA24457.1

221. isoheptadecanoyl-CDPdiacylglycerol-serine O-phosphatidyltransferase (rxn10226_c0), EC 2.7.8.8
   CDP-1,2-diisoheptadecanoylglycerol + L-Serine -> Diisoheptadecanoylphosphatidylserine + CMP + 2 H+  (cytosol)
   Genes: CDA25694.1

222. isoheptadecanoyl-phosphatidylserine decarboxylase (rxn10232_c0), EC 4.1.1.65
   2 H+ + Diisoheptadecanoylphosphatidylserine -> Diisoheptadecanoylphosphatidylethanolamine + CO2  (cytosol)
   Genes: CDA25695.1

223. polyphosphate kinase (rxn00104_c0), EC 2.7.4.1
   ATP + PPi + H+ <-> ADP + Triphosphate  (cytosol)
   Genes: CDA25714.1

224. adenylate kinase (Inorganic triphosphate) (rxn10052_c0)
   AMP + Triphosphate <-> ADP + PPi  (cytosol)
   Genes: CDA23843.1

225. rxn42230_c0, EC 2.5.1.17
   Reduced-Flavoproteins + 2 Cbi(II) + 2 ATP <-> Oxidized-Flavoproteins + 3 H+ + 2 Triphosphate + 2 Adenosyl cobinamide  (cytosol)
   Genes: CDA24193.1

226. rxn04132 (rxn04132_c0)
   5-Hydroxyisourate + H2O -> CO2 + H+ + (R)-Allantoin  (cytosol)

227. rxn04133 (rxn04133_c0)
   H2O + 5-Hydroxyisourate -> Allantoin + CO2 + H+  (cytosol)

228. RXN-13329 (rxn23589_c0)
   Glyoxalate + NH3 -> H2O + Iminoglycine  (cytosol)

229. O-Succinylbenzoyl-CoA 1,4-dihydroxy-2-naphthoate-lyase (rxn02898_c0), EC 4.1.3.36
   Succinylbenzoyl-CoA -> CoA + 1-4-Dihydroxy-2-naphthoate  (cytosol)

230. TECA4S (rxn10197_c0)
   30 UDP-N-acetyl-D-galactosamine + H2O + 30 UDP-glucose -> 30 UDP + 30 H+ + 30 UMP + tcam  (cytosol)

231. nitrite Reductase (Ubiquinole-8, periplasm) (rxn13647_c0)
   Nitrite + 2 H+ + 3 Ubiquinol-8 -> 2 H2O + NH3 + 3 Ubiquinone-8  (cytosol)

232. diacylglycerol kinase (n-C18:0) (rxn08299_c0), EC 2.7.1.107
   ATP + 1,2-Diacyl-sn-glycerol dioctadecanoyl -> ADP + 1,2-dioctadecanoyl-sn-glycerol 3-phosphate  (cytosol)

233. CDP-diacylglycerol synthetase (n-C18:0) (rxn08311_c0), EC 2.7.7.41
   1,2-dioctadecanoyl-sn-glycerol 3-phosphate + CTP -> CDP-1,2-dioctadecanoylglycerol + PPi + H+  (cytosol)
   Genes: CDA24457.1

234. Phosphatidylserine syntase (n-C18:0) (rxn09210_c0), EC 2.7.8.8
   L-Serine + CDP-1,2-dioctadecanoylglycerol -> CMP + 2 H+ + phosphatidylserine dioctadecanoyl  (cytosol)
   Genes: CDA25694.1

235. Phosphatidylserine decarboxylase (n-C18:0) (rxn09202_c0), EC 4.1.1.65
   phosphatidylserine dioctadecanoyl + 2 H+ -> phosphatidylethanolamine dioctadecanoyl + CO2  (cytosol)
   Genes: CDA25695.1

236. Adenosine 3',5'-bisphosphate 3'-phosphohydrolase (rxn00137_c0), EC 3.1.3.7
   H2O + Adenosine 3-5-bisphosphate -> Phosphate + AMP  (cytosol)

237. CDP-glycerol:poly(glycerophosphate) glycerophosphotransferase (rxn10192_c0), EC 2.7.8.12
   45 CDPglycerol + N-Acetyl-beta-D-mannosaminyl-1,4-N-acetyl-D- glucosaminyldiphosphoundecaprenol -> 45 CMP + 45 H+ + Prenol-45n teichoic acid  (cytosol)

238. Poly(glycerol-phosphate) alpha-glucosyltransferase (rxn10193_c0), EC 2.4.1.52
   45 UDP-glucose + Prenol-45n teichoic acid -> 45 UDP + Prenol-45n teichoic acid-glucose substituted  (cytosol)

239. L-Arginine,NADPH:oxygen oxidoreductase (nitric-oxide-forming) (rxn00399_c0), EC 1.14.13.39
   NADPH + 3 O2 + 2 L-Arginine -> 2 H2O + NADP + H+ + 2 Citrulline + 2 NO  (cytosol)

240. nitric oxide, NAD(P)H2:oxygen oxidoreductase (rxn03990_c0), EC 1.14.12.17
   2 NO + NADH + 2 O2 -> 2 Nitrate + NAD + H+  (cytosol)

241. uridine phosphorylase (rxn11285_c0)
   Phosphate + Deoxyuridine -> Uracil + Ribose 1-phosphate  (cytosol)

242. 4-amino-2-methyl-5-phosphomethylpyrimidine synthetase (rxn10095_c0)
   H2O + AIR -> 2 Formate + 4 H+ + 4-Amino-5-phosphomethyl-2-methylpyrimidine  (cytosol)

243. RXN-7678 (rxn30917_c0)
   Chlorophyll b + NADP -> 7(1)-Hydroxychlorophyll a + NADPH + O2  (cytosol)

244. biotin-carboxyl-carrier-protein:carbon-dioxide ligase (ADP-forming) (rxn06672_c0), EC 6.3.4.14
   H2CO3 + Holo-[carboxylase] + ATP -> Carboxybiotin-carboxyl-carrier protein + ADP + Phosphate + H+  (cytosol)
   Genes: CDA25834.1

245. Acetyl-CoA:carbon-dioxide ligase (ADP-forming) (rxn06673_c0), EC 6.4.1.2
   Acetyl-CoA + Carboxybiotin-carboxyl-carrier protein -> Malonyl-CoA + Holo-[carboxylase]  (cytosol)
   Genes: CDA26035.1